Fatty acid oxidation in Homo sapiens (part 1 of 2)
Subsystem of reconA (resendislab/Modeling_Heterogeneity_Cancer_Metabolism_MICOM), a genome-scale metabolic model of Homo sapiens. It holds 177 reactions and 40 genes.

- ATP(4-) + hydrogencarbonate + acetyl-CoA(4-) → ADP(3-) + H+ + phosphate + malonyl-CoA(5-) in the cytoplasm. acetyl-CoA carboxylase (EC 6.4.1.2), encoded by ACACA or ACACA or (ACACA and ACACB) or (ACACA and ACACB) or ACACA or (ACACB and ACACA) or (ACACA and ACACB) or ACACA or (ACACA and ACACB) or ACACA.
- malonyl-CoA(5-) + acyl-carrier protein + H+ ⇌ coenzyme A(4-) + carboxyacetyl-[acyl-carrier protein] in the cytoplasm. Malonyl-CoA-ACP transacylase (EC 2.3.1.85), encoded by FASN. PMID 11756679, 15507492.
- acetyl-CoA(4-) + acyl-carrier protein ⇌ coenzyme A(4-) + acetyl-[acyl-carrier protein] in the cytoplasm. Acetyl-CoA ACP transacylase (EC 2.3.1.38), encoded by FASN. PMID 11756679, 15507492. tv rxn is now charge balanced; removed h - NCD
- acetyl-CoA(4-) + (R)-carnitine ⇌ coenzyme A(4-) + O-acetyl-L-carnitine in the cytoplasm. carnitine O-acetyltransferase (EC 2.3.1.7), encoded by CRAT. PMID 11257506, 7829107.
- ATP(4-) + coenzyme A(4-) + myristate → AMP(2-) + diphosphate(3-) + myristoyl-CoA(4-) in the cytoplasm. fatty-acid--CoA ligase (myristate, n-C14:0) (EC 6.2.1.3), encoded by ACSL3.
- ATP(4-) + coenzyme A(4-) + pentadecanoic acid ⇌ AMP(2-) + diphosphate(3-) + pentadecanoyl Coenzyme A in the cytoplasm. fatty-acid--CoA ligase (EC 6.2.1.3), encoded by ACSL4 or ACSL1 or ACSL3 or ACSL3 or ACSL6 or ACSL6. PMID 15292367.
- ATP(4-) + coenzyme A(4-) + margarate ⇌ AMP(2-) + diphosphate(3-) + heptadecanoyl coa in the cytoplasm. fatty-acid--CoA ligase (EC 6.2.1.3), encoded by ACSL4 or ACSL1 or ACSL3 or ACSL3 or ACSL6 or ACSL6. PMID 15292367.
- ATP(4-) + coenzyme A(4-) + linoleate ⇌ AMP(2-) + diphosphate(3-) + linoleoyl-CoA in the cytoplasm. fatty-acid--CoA ligase (EC 6.2.1.3), encoded by ACSBG2 or ACSL1 or ACSL3 or ACSL4. PMID 15292367.
- ATP(4-) + coenzyme A(4-) + gamma-linolenate ⇌ AMP(2-) + diphosphate(3-) + gamma-linolenoyl-CoA(4-) in the cytoplasm. fatty-acid--CoA ligase (EC 6.2.1.3), encoded by ACSL6 or ACSL5 or ACSBG2 or ACSL1 or ACSL3 or ACSL4. PMID 15292367.
- ATP(4-) + coenzyme A(4-) + alpha-linolenate ⇌ AMP(2-) + diphosphate(3-) + alpha-linolenoyl-CoA in the cytoplasm. fatty-acid--CoA ligase (EC 6.2.1.3), encoded by ACSL1. PMID 15292367.
- ATP(4-) + coenzyme A(4-) + all-cis-octadeca-6,9,12,15-tetraenoic acid ⇌ AMP(2-) + diphosphate(3-) + (6Z,9Z,12Z,15Z)-octadecatetraenoyl-CoA(4-) in the cytoplasm. fatty-acid--CoA ligase (EC 6.2.1.3), encoded by ACSL1. PMID 15292367.
- ATP(4-) + coenzyme A(4-) + all-cis-5,8,11,14,17-icosapentaenoate ⇌ AMP(2-) + diphosphate(3-) + (5Z,8Z,11Z,14Z,17Z)-icosapentaenoyl-CoA(4-) in the cytoplasm. fatty-acid--CoA ligase (EC 6.2.1.3), encoded by ACSL1 or ACSL6. PMID 15292367.
- ATP(4-) + coenzyme A(4-) + palmitoleate ⇌ AMP(2-) + diphosphate(3-) + palmitoleoyl-CoA(4-) in the cytoplasm. EC:6.2.1.3, no gene assigned. PMID 8584017.
- (R)-carnitine + (5Z,8Z,11Z,14Z,17Z)-icosapentaenoyl-CoA(4-) → coenzyme A(4-) + Timnodonyl carnitine in the cytoplasm. carnitine O-palmitoyltransferase (EC 2.3.1.21), encoded by CPT1C or CPT1A or CPT1B.
- ATP(4-) + coenzyme A(4-) + palmitate → AMP(2-) + diphosphate(3-) + palmitoyl-CoA(4-) in the cytoplasm. fatty-acid--CoA ligase (palmitate, n-C16:0) (EC 6.2.1.3), encoded by ACSL4 or ACSL1 or ACSL3 or ACSL3 or ACSL6 or ACSL6. PMID 1531127. TV catalyzed by acyl-CoA synthetases
- ATP(4-) + coenzyme A(4-) + palmitoleate → AMP(2-) + diphosphate(3-) + (E)-hexadec-2-enoyl-CoA(4-) in the cytoplasm. fatty-acid--CoA ligase (hexadecenoate), encoded by ACSBG2 or ACSL1.
- ATP(4-) + coenzyme A(4-) + oleate → AMP(2-) + diphosphate(3-) + oleoyl-CoA(4-) in the cytoplasm. C181 fatty acid activation (EC 6.2.1.3), encoded by ACSBG2 or ACSL1 or ACSL3 or ACSL4. TV catalyzed by acyl-CoA synthetases
- ATP(4-) + coenzyme A(4-) + arachidonate → AMP(2-) + diphosphate(3-) + arachidonoyl-CoA(4-) in the cytoplasm. fatty-acid--CoA ligase (EC 6.2.1.3), encoded by ACSL3 or ACSL3 or ACSL1 or ACSL4 or ACSL4 or ACSL6 or ACSL6. PMID 15292367. rev version so additional rxn doesn't need to be added to "unload" AA NJ. Merged GPR from FACOAL204 and FACOAL204i - (May 2011) IT
- ATP(4-) + coenzyme A(4-) + all-cis-octadeca-6,9,12,15-tetraenoic acid + 4 FADH2(2-) → AMP(2-) + diphosphate(3-) + stearoyl-CoA(4-) + 4 FAD in the cytoplasm. EC:6.2.1.3, encoded by SLC27A2 or ACSL6 or ACSL5 or ACSBG2 or ACSL1 or ACSL3 or ACSL4. PMID 8584017.
- (R)-carnitine + (11E)-octadecenoyl-CoA(4-) ⇌ coenzyme A(4-) + 11Z-Octadecenylcarnitine in the cytoplasm. transport of 11-octadecenoyl carnitine into the mitochondrial matrix, no gene assigned.
- 11Z-Octadecenylcarnitine [cytoplasm] ⇌ 11Z-Octadecenylcarnitine [mitochondrion]. transport of 11-octadecenoyl carnitine into the mitochondrial matrix, no gene assigned.
- coenzyme A(4-) + 11Z-Octadecenylcarnitine ⇌ (R)-carnitine + (11E)-octadecenoyl-CoA(4-) in the mitochondrion. transport of 11-octadecenoyl carnitine into the mitochondrial matrix, no gene assigned.
- propionyl-CoA(4-) [cytoplasm] + (R)-carnitine [mitochondrion] → propionyl-CoA(4-) [mitochondrion] + (R)-carnitine [cytoplasm]. Active transport, no gene assigned. PMID 12133002, 4475632, 5810070.
- (R)-carnitine + docosahexaenoyl-CoA(4-) → coenzyme A(4-) + cervonyl carnitine in the cytoplasm. carnitine C22:6 transferase (EC 2.3.1.21), encoded by CPT1C or CPT1A or CPT1B. PMID 1988962.
- cervonyl carnitine [cytoplasm] → cervonyl carnitine [mitochondrion]. C226 transport into the mitochondria, no gene assigned. PMID 14598172.
- coenzyme A(4-) + cervonyl carnitine → (R)-carnitine + docosahexaenoyl-CoA(4-) in the mitochondrion. C226 transport into the mitochondria, encoded by CPT2. PMID 11274214, 1528846, 1988962.
- FAD + docosahexaenoyl-CoA(4-) → FADH2(2-) + 2,4,7,10,13,16,19-docosaheptenoylcoa in the mitochondrion. fatty acid beta oxidation(C22:6-->C22:7)m, encoded by ACADVL. acyl coA dehydrogenase
- H+ + NADPH(4-) + 2,4,7,10,13,16,19-docosaheptenoylcoa → NADP(3-) + 3,7,10,13,16,19-docosahexenoylcoa in the mitochondrion. fatty acid beta oxidation(C22:7-->C22:6)m, encoded by DECR1. PMID 7818482. 2,4-dienoyl coA reductase
- 3,7,10,13,16,19-docosahexenoylcoa → 2,7,10,13,16,19-docosahexenoylcoa in the mitochondrion. isomerization(C22:6)m, encoded by ECI1. cis-delta3->trans-delta2 isomerase
- H2O + coenzyme A(4-) + NAD(1-) + 2,7,10,13,16,19-docosahexenoylcoa → H+ + NADH(2-) + acetyl-CoA(4-) + (5Z,8Z,11Z,14Z,17Z)-icosapentaenoyl-CoA(4-) in the mitochondrion. fatty acid beta oxidation(C22:6-->C20:5)m, encoded by HADHA and HADHB and ACADVL. PMID 20195903, 20490924. one cycle of beta oxidation
- coenzyme A(4-) + 3-oxolinoleoyl-CoA ⇌ acetyl-CoA(4-) + cis,cis-palmito-7,10-dienoyl-CoA in the mitochondrion. RE1531 (EC 2.3.1.16), encoded by HADHA or HADHB or ACAA2. PMID 10407780, 7923814, 9568246, 9920399.
- FAD + cis,cis-palmito-7,10-dienoyl-CoA ⇌ FADH2(2-) + trans,cis,cis-2,7,10-hexadecatrienoyl-CoA in the mitochondrion. RE1517 (EC 1.3.99.13), encoded by ACADL. PMID 10407780, 11356167, 8973539.
- H2O + trans,cis,cis-2,7,10-hexadecatrienoyl-CoA ⇌ (3S)-3-hydroxy-cis,cis-palmito-7,10-dienoyl-CoA in the mitochondrion. RE1522 (EC 4.2.1.17), encoded by ECHS1 or EHHADH or HADHA or HADHB. PMID 10407780, 7775433, 7923814, 9568246, 9920399.
- NAD(1-) + (3S)-3-hydroxy-cis,cis-palmito-7,10-dienoyl-CoA ⇌ H+ + NADH(2-) + 3-oxo-cis,cis-7,10-hexadecadienoyl-CoA in the mitochondrion. RE1525 (EC 1.1.1.35), encoded by HADH or HSD17B10 or (HADHA and HADHB). PMID 10407780, 7775433.
- coenzyme A(4-) + 3-oxo-cis,cis-7,10-hexadecadienoyl-CoA ⇌ acetyl-CoA(4-) + cis,cis-myristo-5,8-dienoyl-CoA in the mitochondrion. RE1532 (EC 2.3.1.16), encoded by HADHA or HADHB or ACAA2. PMID 10407780, 7775433, 7923814, 9568246, 9920399.
- FAD + cis,cis-myristo-5,8-dienoyl-CoA ⇌ FADH2(2-) + trans-2-cis,cis-5,8-tetradecatrienoyl-CoA in the mitochondrion. RE1518 (EC 1.3.99.13), encoded by ACADL. PMID 10407780, 11356167, 8973539.
- H2O + trans-2-cis,cis-5,8-tetradecatrienoyl-CoA ⇌ 3(S)-hydroxy-5Z,8Z-tetradecadienoyl-CoA in the mitochondrion. RE1521 (EC 4.2.1.17), encoded by ECHS1 or EHHADH or HADHA or HADHB. PMID 10407780, 7923814, 9568246, 9920399.
- NAD(1-) + 3(S)-hydroxy-5Z,8Z-tetradecadienoyl-CoA ⇌ H+ + NADH(2-) + 3-oxo-cis,cis-5,8-tetradecadienoyl-CoA in the mitochondrion. RE1526 (EC 1.1.1.35), encoded by HADH or HSD17B10 or (HADHA and HADHB). PMID 11451959.
- coenzyme A(4-) + 3-oxo-cis,cis-5,8-tetradecadienoyl-CoA + 4 H+ ⇌ acetyl-CoA(4-) + (3Z,6Z)-dodecadienoyl-CoA in the mitochondrion. RE1533 (EC 2.3.1.16), encoded by HADHA or HADHB or ACAA2. PMID 10407780, 7923814, 9568246, 9920399.
- (3Z,6Z)-dodecadienoyl-CoA ⇌ (2-trans,6-cis)-dodeca-2,6-dienoyl-CoA in the mitochondrion. RE1573 (EC 5.3.3.8), encoded by ECI2 or ECI1. PMID 10407780.
- H2O + (2-trans,6-cis)-dodeca-2,6-dienoyl-CoA ⇌ (3S)-3-hydroxydodec-cis-6-enoyl-CoA + 4 H+ in the mitochondrion. RE1520 (EC 4.2.1.17), encoded by ECHS1 or EHHADH or HADHA or HADHB. PMID 10407780, 7923814, 9568246, 9920399.
- NAD(1-) + (3S)-3-hydroxydodec-cis-6-enoyl-CoA ⇌ H+ + NADH(2-) + 3-oxolaur-6-cis-enoyl-CoA in the mitochondrion. RE1527 (EC 1.1.1.35), encoded by HADH or HSD17B10 or (HADHA and HADHB). PMID 11451959.
- coenzyme A(4-) + 3-oxolaur-6-cis-enoyl-CoA + 4 H+ ⇌ acetyl-CoA(4-) + cis-dec-4-enoyl-CoA in the mitochondrion. RE1534 (EC 2.3.1.16), encoded by HADHA or HADHB or ACAA2. PMID 10407780, 7923814, 9568246, 9920399.
- coenzyme A(4-) + 3-oxopalmitoleoyl-CoA ⇌ acetyl-CoA(4-) + cis-myrist-7-enoyl-CoA in the mitochondrion. RE2916 (EC 2.3.1.16), encoded by HADHA or HADHB or ACAA2. PMID 7923814, 9568246, 9920399.
- coenzyme A(4-) + 3-oxomyrist-7-enoyl-CoA ⇌ acetyl-CoA(4-) + cis-laur-5-enoyl-CoA in the mitochondrion. RE2917 (EC 2.3.1.16), encoded by HADHA or HADHB or ACAA2. PMID 7923814, 9568246, 9920399.
- coenzyme A(4-) + 3-oxo-cis-8-tetradecenoyl-CoA ⇌ acetyl-CoA(4-) + cis-6-dodecenoyl-CoA in the mitochondrion. RE3006 (EC 2.3.1.16), encoded by HADHA or HADHB or ACAA2. PMID 10407780, 7775433.
- coenzyme A(4-) + 3-oxo-4(R),8-dimethyl-nonanoyl-CoA ⇌ acetyl-CoA(4-) + 2(R),6-dimethyl-heptanoyl-CoA in the mitochondrion. RE3189 (EC 2.3.1.16), encoded by HADHA or HADHB or ACAA2. PMID 10407780, 9469587, 9819701.
- coenzyme A(4-) + 3-oxo-4-methyl-pentanoyl-CoA ⇌ acetyl-CoA(4-) + isobutyryl-CoA(4-) in the mitochondrion. RE3191 (EC 2.3.1.16), encoded by HADHA or HADHB or ACAA2. PMID 10407780, 9469587, 9819701.
- coenzyme A(4-) + 3-oxo-10(R)-hydroxy-octadeca-6E,8E,12Z-trienoate ⇌ acetyl-CoA(4-) + 8(R)-hydroxy-hexadeca-4E,6E,10Z-trienoate in the mitochondrion. RE3383 (EC 2.3.1.16), encoded by HADHA or HADHB or ACAA2. PMID 11356170.
- coenzyme A(4-) + 3-oxo-8(R)-hydroxy-hexadeca-6E,10Z-dienoate ⇌ acetyl-CoA(4-) + 6(R)-hydroxy-tetradeca-4E,8Z-dienoate in the mitochondrion. RE3384 (EC 2.3.1.16), encoded by HADHA or HADHB or ACAA2. PMID 11356170.
- coenzyme A(4-) + 3-oxo-6(R)-hydroxy-tetradec-8-cis-enoate ⇌ acetyl-CoA(4-) + 4(R)-hydroxy-dodec-6Z-enoate in the mitochondrion. RE3388 (EC 2.3.1.16), encoded by HADHA or HADHB or ACAA2. PMID 11356170.
- coenzyme A(4-) + 3-oxo-8(S)-hydroxy-hexadeca-6E,10Z-dienoate ⇌ acetyl-CoA(4-) + 6(S)-hydroxy-tetradeca-4E,8Z-dienoate in the mitochondrion. RE3394 (EC 2.3.1.16), encoded by HADHA or HADHB or ACAA2. PMID 11356170.
- coenzyme A(4-) + 3-oxo-10(S)-hydroxy-octadeca-6E,8E,12Z-trienoate ⇌ acetyl-CoA(4-) + 8(S)-hydroxy-hexadeca-4E,6E-10Z-trienoate in the mitochondrion. RE3396 (EC 2.3.1.16), encoded by HADHA or HADHB or ACAA2. PMID 11356170.
- coenzyme A(4-) + 3-oxo-6(S)-hydroxy-tetradec-8Z-enoate ⇌ acetyl-CoA(4-) + 4(S)-hydroxy-dodec-6Z-enoate in the mitochondrion. RE3400 (EC 2.3.1.16), encoded by HADHA or HADHB or ACAA2. PMID 11356170.
- dioxygen + cis-dec-4-enoyl-CoA → hydrogen peroxide + (2-trans,4-cis)-deca-2,4-dienoyl-CoA in the mitochondrion. RE3626 (EC 1.3.3.6), no gene assigned. PMID 11356164, 7775433.
- NADPH(4-) + (2-trans,4-cis)-deca-2,4-dienoyl-CoA → NADP(3-) + trans-dec-3-enoyl-CoA(4-) + 3 H+ in the mitochondrion. reduction(C10:2-->C10:1)m, encoded by DECR1. PMID 7818482. 2,4-dienoyl coA reductase catalyzes this reaction in mitochondria.
- trans-dec-3-enoyl-CoA(4-) → trans-dec-2-enoyl-CoA(4-) in the mitochondrion. isomerization(C10:1)m, encoded by ECI1. delta3-cis->delta 2-trans isomerase
- H2O + coenzyme A(4-) + NAD(1-) + trans-dec-2-enoyl-CoA(4-) → H+ + NADH(2-) + acetyl-CoA(4-) + octanoyl-CoA(4-) in the mitochondrion. fatty acid beta oxidation(C10:1-->C8)m, encoded by ECHS1 and HADH and ACAA2. PMID 20195903, 20490924.
- NAD(1-) + 3(S)-hydroxy-4(R),8-dimethyl-nonanoyl-CoA ⇌ H+ + NADH(2-) + 3-oxo-4(R),8-dimethyl-nonanoyl-CoA in the mitochondrion. RE3177 (EC 1.1.1.35), encoded by EHHADH or HADH or HSD17B10 or HADHA or HADHB or HSD17B4. PMID 10407780, 9469587, 9819701.
- NAD(1-) + 3(S)-hydroxy-2(S),6-dimethyl-heptanoyl-CoA ⇌ H+ + NADH(2-) + 3-oxo-(2S)-methylisocapryloyl-CoA in the mitochondrion. RE3178 (EC 1.1.1.35), encoded by EHHADH or HADH or HSD17B10 or HADHA or HADHB or HSD17B4. PMID 10407780, 9469587, 9819701.
- coenzyme A(4-) + 3-oxo-(2S)-methylisocapryloyl-CoA ⇌ propionyl-CoA(4-) + 4-methyl-pentanoyl-CoA in the mitochondrion. RE3190 (EC 2.3.1.16), encoded by HADHA or HADHB or ACAA2. PMID 10407780, 9469587, 9819701.
- NAD(1-) + 3(S)-hydroxy-4-methyl-pentanoyl-CoA ⇌ H+ + NADH(2-) + 3-oxo-4-methyl-pentanoyl-CoA in the mitochondrion. RE3179 (EC 1.1.1.35), encoded by EHHADH or HADH or HSD17B10 or HADHA or HADHB or HSD17B4. PMID 10407780, 9469587, 9819701.
- trans-2-cis,cis-5,8-tetradecatrienoyl-CoA ⇌ (3E,5Z,8Z)-tetradecatrienoyl-CoA in the mitochondrion. RE2999 (EC 5.3.3.8), encoded by ECI2 or ECI1 or EHHADH. PMID 10407780, 7775433.
- FAD + linoleoyl-CoA ⇌ FADH2(2-) + trans,cis,cis-2,9,12-octadecatrienoyl-CoA in the mitochondrion. RE1516 (EC 1.3.99.13), encoded by ACADL. PMID 10407780, 11356167, 8973539.
- H2O + trans,cis,cis-2,9,12-octadecatrienoyl-CoA ⇌ (3S)-3-hydroxylinoleoyl-CoA in the mitochondrion. RE1523 (EC 4.2.1.17), encoded by ECHS1 or EHHADH or HADHA or HADHB. PMID 10407780, 7923814, 9568246, 9920399.
- NAD(1-) + (3S)-3-hydroxylinoleoyl-CoA → H+ + NADH(2-) + 3-oxolinoleoyl-CoA in the mitochondrion. RE0512 (EC 1.1.1.35), encoded by EHHADH or HADH or HSD17B10 or HADHA or HADHB or HSD17B4. PMID 7846063.
- 3Z,7Z,10Z-hexadecatrienoyl-CoA ⇌ trans,cis,cis-2,7,10-hexadecatrienoyl-CoA in the mitochondrion. RE2992 (EC 5.3.3.8), encoded by ECI2 or ECI1 or EHHADH. PMID 10407780, 7775433.
- H2O + coenzyme A(4-) + NAD(1-) + FAD + (5Z,8Z,11Z,14Z,17Z)-icosapentaenoyl-CoA(4-) → H+ + NADH(2-) + acetyl-CoA(4-) + FADH2(2-) + 3,6,9,12,15-octadecapentenoylcoa in the mitochondrion. fatty acid beta oxidation(C20:5-->C18:5)m, encoded by HADHA and HADHB and ACADVL. PMID 20195903, 20490924. one cycle of beta oxidation
- 3,6,9,12,15-octadecapentenoylcoa → 2,6,9,12,15-octadecapentenoylcoa in the mitochondrion. isomerization(C18:5)m, encoded by ECI1. cis-delta3->trans-delta2 isomerase
- H2O + coenzyme A(4-) + NAD(1-) + 2,6,9,12,15-octadecapentenoylcoa → H+ + NADH(2-) + acetyl-CoA(4-) + 4,7,10,13-hexadecatetraenoylcoa in the mitochondrion. fatty acid beta oxidation(C18:5-->C16:4)m, encoded by HADHA and HADHB and ACADVL. PMID 20195903, 20490924.
- FAD + 4,7,10,13-hexadecatetraenoylcoa → FADH2(2-) + 2,4,7,10,13-hexadecapentenoylcoa in the mitochondrion. fatty acid beta oxidation(C16:4-->C16:5)m, encoded by ACADVL. acyl coA dehydrogenase
- H+ + NADPH(4-) + 2,4,7,10,13-hexadecapentenoylcoa → NADP(3-) + 3,7,10,13-hexadecatetraenoylcoa in the mitochondrion. fatty acid beta oxidation (C16:5-->C16:4)m, encoded by DECR1. PMID 7818482. 2,4-dienoyl coA reductase
- 3,7,10,13-hexadecatetraenoylcoa → 2,7,10,13-hexadecatetraenoylcoa in the mitochondrion. isomerization(C16:4)m, encoded by ECI1. cis-delta3->trans-delta2 isomerase
- H2O + coenzyme A(4-) + NAD(1-) + 2,7,10,13-hexadecatetraenoylcoa → H+ + NADH(2-) + acetyl-CoA(4-) + 5,8,11-tetradecatrienoylcoa in the mitochondrion. fatty acid beta oxidation(C16:4-->C14:3)m, encoded by HADHA and HADHB. PMID 20195903, 20490924. beta oxidation
- H2O + coenzyme A(4-) + NAD(1-) + FAD + 5,8,11-tetradecatrienoylcoa → H+ + NADH(2-) + acetyl-CoA(4-) + FADH2(2-) + 3,6,9-dodecatrienoylcoa in the mitochondrion. fatty acid beta oxidation(C14:3-->C12:3)m, encoded by HADHA and HADHB and ACADVL. PMID 20195903, 20490924.
- 3,6,9-dodecatrienoylcoa → 2,6,9-dodecatrienoylcoa in the mitochondrion. isomerization(C12:3)m, encoded by ECI1. cis-delta3->trans-delta2 isomerase
- H2O + coenzyme A(4-) + NAD(1-) + 2,6,9-dodecatrienoylcoa → H+ + NADH(2-) + acetyl-CoA(4-) + 4,7-decadienoylcoa in the mitochondrion. fatty acid beta oxidation(C12:3-->C10:2)m, encoded by ECHS1 and HADH and ACAA2. PMID 20195903, 20490924.
- FAD + 4,7-decadienoylcoa → FADH2(2-) + 2,4,7-decatrienoylcoa in the mitochondrion. fatty acid beta oxidation(C10:2-->C10:3)m, encoded by ACADM. PMID 15337167.
- H+ + NADPH(4-) + 2,4,7-decatrienoylcoa → NADP(3-) + 3,7-decadienoylcoa in the mitochondrion. fatty acid beta oxidation(C10:3-->C10:2)m, encoded by DECR1. PMID 7818482. 2,4-dienoyl coA reductase
- 3,7-decadienoylcoa → 2,7-decadienoylcoa in the mitochondrion. isomerization(C10:2)m, encoded by ECI1. cis-delta3->trans-delta2 isomerase
- H2O + coenzyme A(4-) + NAD(1-) + 2,7-decadienoylcoa → H+ + NADH(2-) + acetyl-CoA(4-) + 5-octenoylcoa in the mitochondrion. fatty acid beta oxidation(C10:2-->C8:1)m, encoded by ECHS1 and HADH and ACAA2. PMID 20195903, 20490924.
- H2O + coenzyme A(4-) + NAD(1-) + FAD + 5-octenoylcoa → H+ + NADH(2-) + acetyl-CoA(4-) + FADH2(2-) + 3-hexenoylcoa in the mitochondrion. fatty acid beta oxidation(C8:1-->C6:1)m, encoded by ECHS1 and HADH and ACAA2 and ACADM. PMID 20195903, 20490924.
- 3-hexenoylcoa + 4 H+ → trans-hex-2-enoyl-CoA in the mitochondrion. isomerization(C6:1)m, encoded by ECI1. cis-delta3->trans-delta2 isomerase
- H2O + coenzyme A(4-) + NAD(1-) + trans-hex-2-enoyl-CoA → 5 H+ + NADH(2-) + acetyl-CoA(4-) + butyryl-CoA(4-) in the mitochondrion. fatty acid beta oxidation(C6:1-->C4:0)m, encoded by ECHS1 and HADH and ACAA2. PMID 20195903, 20490924.
- (R)-carnitine + docosa-4,7,10,13,16-pentaenoyl coenzyme A → coenzyme A(4-) + docosa-4,7,10,13,16-pentaenoyl carnitine in the cytoplasm. carnitine O-palmitoyltransferase (EC 2.3.1.21), encoded by CPT1C or CPT1A or CPT1B.
- docosa-4,7,10,13,16-pentaenoyl carnitine [cytoplasm] → docosa-4,7,10,13,16-pentaenoyl carnitine [mitochondrion]. transport into the mitochondria (carnitine), encoded by SLC25A20.
- coenzyme A(4-) + docosa-4,7,10,13,16-pentaenoyl carnitine → (R)-carnitine + docosa-4,7,10,13,16-pentaenoyl coenzyme A in the mitochondrion. carnitine transferase, encoded by CPT2.
- FAD + docosa-4,7,10,13,16-pentaenoyl coenzyme A → FADH2(2-) + 2,4,7,10,13,16-docosahexenoylcoa in the mitochondrion. fatty acid beta oxidation(C22:5-->C22:6)m, encoded by ACADVL. acyl coA dehydrogenase
- H+ + NADPH(4-) + 2,4,7,10,13,16-docosahexenoylcoa → NADP(3-) + 3,7,10,13,16-docosapentenoylcoa in the mitochondrion. fatty acid beta oxidation(C22:6-->C22:5)m, encoded by DECR1. PMID 7818482. 2,4-dienoyl coA reductase
- 3,7,10,13,16-docosapentenoylcoa → 2,7,10,13,16-docosapentenoylcoa in the mitochondrion. isomerization(C22:5)m, encoded by ECI1. cis-delta3->trans-delta2 isomerase
- H2O + coenzyme A(4-) + NAD(1-) + 2,7,10,13,16-docosapentenoylcoa → H+ + NADH(2-) + acetyl-CoA(4-) + 5,8,11,14-eicosatetraenoylcoa in the mitochondrion. fatty acid beta oxidation(C22:5-->C20:4)m, encoded by HADHA and HADHB. PMID 20195903, 20490924.